Glycolysis / Gluconeogenesis in an organism or community that the file does not name
Subsystem of SRR9274796.asm1 (Gibbons-Lab/2021_microbiome_course_data), a genome-scale metabolic model of an organism or community that the file does not name. It holds 23 reactions and 24 genes.
The model file names no subsystems; reactions are grouped by the subsystem or pathway that their identifiers have in BiGG, VMH, KEGG or MetaCyc, so a group may be only a fragment of its pathway.

1. Alcohol dehydrogenase (ethanol, NADP) (ALCD2y), EC 1.1.1.1, 1.1.1.184, 1.1.1.2, 1.1.1.21, 1.1.1.71
   Ethanol + NADP+ <=> Acetaldehyde + H+ + NADPH  (cytosol)
   Genes: k141_12_1 or k141_54_110 or k141_9_8

2. Enolase (ENO), EC 4.2.1.11
   D-Glycerate 2-phosphate <=> H2O + Phosphoenolpyruvate  (cytosol)
   Genes: k141_54_46

3. Pyruvate kinase (PYK), EC 2.7.1.40
   ADP + H+ + Phosphoenolpyruvate => ATP + Pyruvate  (cytosol)
   Genes: k141_54_12

4. L-lactate dehydrogenase (LDH_L), EC 1.1.1.27
   L-Lactate + NAD+ <=> H+ + NADH + Pyruvate  (cytosol)
   Genes: k141_12_17 or k141_24_12 or (k141_12_17 and k141_24_12)

5. Pyruvate dehydrogenase (PDH), EC 1.2.1.51, 1.2.4.1, 1.8.1.4, 2.3.1.12
   CoA + NAD+ + Pyruvate => Acetyl-CoA + CO2 + NADH  (cytosol)
   Genes: k141_3_3 or k141_54_99

6. Fructose-bisphosphate aldolase (FBA), EC 4.1.2.13
   D-Fructose 1,6-bisphosphate <=> Dihydroxyacetone phosphate + Glyceraldehyde 3-phosphate  (cytosol)
   Genes: k141_75_73

7. Triose-phosphate isomerase (TPI), EC 5.3.1.1
   Dihydroxyacetone phosphate <=> Glyceraldehyde 3-phosphate  (cytosol)
   Genes: k141_24_14 or k141_24_15

8. Glyceraldehyde-3-phosphate dehydrogenase (GAPD), EC 1.2.1.12, 1.2.1.59
   Glyceraldehyde 3-phosphate + NAD+ + Phosphate <=> 3-Phospho-D-glyceroyl phosphate + H+ + NADH  (cytosol)
   Genes: k141_72_65

9. Glyceraldehyde-3-phosphate dehydrogenase (NAD(P)+) (phosphorylating) (GAPDi_nadp), EC 1.2.1.13, 1.2.1.59
   3-Phospho-D-glyceroyl phosphate + H+ + NADPH => Glyceraldehyde 3-phosphate + NADP+ + Phosphate  (cytosol)
   Genes: k141_72_65

10. Phosphoglycerate kinase (PGK), EC 2.7.2.3
   3-Phospho-D-glycerate + ATP <=> 3-Phospho-D-glyceroyl phosphate + ADP  (cytosol)
   Genes: k141_24_15

11. Fructose-bisphosphatase (FBP), EC 3.1.3.11
   D-Fructose 1,6-bisphosphate + H2O => D-Fructose 6-phosphate + Phosphate  (cytosol)
   Genes: k141_56_45

12. Glucose 6 phosphate isomerase (G6PI3), EC 5.3.1.9
   Beta D glucose 6 phosphate <=> D-Fructose 6-phosphate  (cytosol)
   Genes: k141_9_31

13. Glucose-6-phosphate isomerase (PGI), EC 5.3.1.9
   D-Glucose 6-phosphate <=> D-Fructose 6-phosphate  (cytosol)
   Genes: k141_9_31

14. Glucose-6-phosphateisomerase,glycosome (PGI1c)
   Alpha-D-glucose 6 phosphate <=> D-Fructose 6-phosphate  (cytosol)
   Genes: k141_9_31

15. Glucose-1-phosphatase (G1PP), EC 3.1.3.10
   D-Glucose 1-phosphate + H2O => D-Glucose + Phosphate  (cytosol)
   Genes: k141_54_65

16. Hexokinase (D-glucose:ATP) (HEX1), EC 2.7.1.1, 2.7.1.2
   ATP + D-Glucose => ADP + D-Glucose 6-phosphate + H+  (cytosol)
   Genes: k141_17_2 or k141_22_81

17. Glucose-6-phosphate phosphatase (G6PP), EC 3.1.3.58, 3.1.3.9
   D-Glucose 6-phosphate + H2O => D-Glucose + Phosphate  (cytosol)
   Genes: k141_17_2 or k141_54_65

18. Glycine-cleavage complex (GCCc), EC 1.8.1.4
   Dihydrolipolprotein H2S2X + NAD+ => H+ + Lipoylprotein S2X + NADH  (cytosol)
   Genes: k141_3_3 or k141_54_99 or (k141_3_3 and k141_59_8)

19. Glucose-1-phosphate adenylyltransferase (GLGC), EC 2.7.7.27
   ATP + D-Glucose 1-phosphate + H+ => ADPglucose + Diphosphate  (cytosol)
   Genes: k141_57_37

20. Glucokinase/hexokinase (glc-A) (GLUKA_1)
   ATP + Alpha D-glucose => ADP + Alpha-D-glucose 6 phosphate + H+  (cytosol)
   Genes: k141_22_81

21. Phosphoglycerate mutase (PGM), EC 5.4.2.1, 5.4.2.11, 5.4.2.12
   D-Glycerate 2-phosphate <=> 3-Phospho-D-glycerate  (cytosol)
   Genes: k141_22_116 or k141_57_19

22. 1,4-alpha-glucan branching enzyme (glycogen -> bglycogen) (GLBRAN2), EC 2.4.1.18
   Glycogen C6H10O5 => Branching glycogen  (cytosol)
   Genes: k141_54_23

23. Glycogen debranching enzyme (bglycogen -> glycogen) (GLDBRAN2), EC 2.4.1.18
   Branching glycogen => Glycogen C6H10O5  (cytosol)
   Genes: k141_54_6

Genes: k141_12_1, k141_54_110, k141_9_8, k141_54_46, k141_75_73, k141_56_45, k141_54_65, k141_9_31, k141_17_2, k141_72_65, k141_3_3, k141_54_99, k141_59_8, k141_54_23, k141_54_6, k141_57_37, k141_22_81, k141_12_17, k141_24_12, k141_24_15, k141_22_116, k141_57_19, k141_54_12, k141_24_14